Gut microbiome atlas model msp_0564: Citrate cycle (TCA cycle)
Organism: [Fusobacterium] sp. CAG:439 (metagenomic species pangenome msp_0564)
4 reactions.
The model file names no subsystems; reactions are grouped by the subsystem or pathway that their identifiers have in BiGG, VMH, KEGG or MetaCyc, so a group may be only a fragment of its pathway.

reaction | equation | compartment | EC | gene rule | PMID
Pyruvate:carbon-dioxide ligase (ADP-forming) | ATP + Pyruvate + H2CO3 <=> ADP + Phosphate + Oxaloacetate + H+ | cytosol | 6.4.1.1 | - | -
Isocitrate:NAD+ oxidoreductase (decarboxylating) | NAD + Isocitrate => NADH + CO2 + 2-Oxoglutarate | cytosol | 1.1.1.41, 1.1.1.286 | - | -
2-oxoglutarate:ferredoxin oxidoreductase (decarboxylating) | CoA + 2-Oxoglutarate + 2 Oxidizedferredoxin => CO2 + 2 H+ + Succinyl-CoA + 2 Reducedferredoxin | cytosol | 1.2.7.3 | - | -
(S)-Malate hydro-lyase | L-Malate <=> H2O + Fumarate | cytosol | 4.2.1.2 | - | -